Lactobacillus crispatus strain UMNLC19 (Tjmoutinho/Lactobacillus): Lysine biosynthesis
Organism: Lactobacillus crispatus
7 reactions and 4 genes.
The model file names no subsystems; reactions are grouped by the subsystem or pathway that their identifiers have in BiGG, VMH, KEGG or MetaCyc, so a group may be only a fragment of its pathway.

1. N6-Acetyl-LL-2,6-diaminoheptanedioate amidohydrolase (rxn01972_c), EC 3.5.1.47
   H2O + N-acetyl-LL-2,6-diaminopimelate ⇌ Acetate + LL-2,6-Diaminopimelate  (cytosol)
   Genes: 47770__SBML_DOTSSBML_DOT__peg_._1157

2. LL-2,6-Diaminoheptanedioate 2-epimerase (rxn01974_c), EC 5.1.1.7
   LL-2,6-Diaminopimelate ⇌ meso-2,6-Diaminopimelate  (cytosol)
   Genes: 47770__SBML_DOTSSBML_DOT__peg_._1153

3. meso-2,6-diaminoheptanedioate carboxy-lyase (L-lysine-forming) (rxn00313_c), EC 4.1.1.20
   H+ + meso-2,6-Diaminopimelate → CO2 + L-Lysine  (cytosol)
   Genes: 47770__SBML_DOTSSBML_DOT__peg_._1155

4. UDP-N-acetylmuramoyl-L-alanyl-D-glutamate:(L)-meso-2,6-diaminoheptanedioate gamma-ligase (ADP-forming) (rxn02011_c), EC 6.3.2.13
   ATP + meso-2,6-Diaminopimelate + UDP-N-acetylmuramoyl-L-alanyl-D-glutamate → ADP + Phosphate + H+ + UDP-N-acetylmuramoyl-L-alanyl-D-gamma-glutamyl-meso-2-6-diaminopimelate  (cytosol)

5. UDP-N-acetylmuramoyl-L-alanyl-D-glutamyl-meso-2,6-diaminoheptanedioate:D-alanyl-D-alanine ligase(ADP-forming) (rxn03164_c), EC 6.3.2.10, 6.3.2.15
   ATP + Ala-Ala + UDP-N-acetylmuramoyl-L-alanyl-D-gamma-glutamyl-meso-2-6-diaminopimelate → ADP + Phosphate + H+ + UDP-N-acetylmuramoyl-L-alanyl-D-glutamyl-6-carboxy-L-lysyl-D-alanyl- D-alanine  (cytosol)

6. rxn03012 (rxn03012_c), EC 3.5.99.-
   L-2-Amino-6-oxopimelate → H2O + H+ + tetrahydrodipicolinate  (cytosol)

7. Acetyl-CoA:L-2,3,4,5-tetrahydrodipicolinate N2-acetyltransferase (rxn03030_c), EC 2.3.1.89
   H2O + Acetyl-CoA + tetrahydrodipicolinate ⇌ CoA + L-2-Acetamido-6-oxopimelate  (cytosol)
   Genes: 47770__SBML_DOTSSBML_DOT__peg_._1156

Genes: 47770__SBML_DOTSSBML_DOT__peg_._1156, 47770__SBML_DOTSSBML_DOT__peg_._1153, 47770__SBML_DOTSSBML_DOT__peg_._1157, 47770__SBML_DOTSSBML_DOT__peg_._1155